Pyrimidine synthesis in Staphylococcus aureus subsp aureus C160
Subsystem of AGORA2 Staphylococcus aureus subsp aureus C160, a genome-scale metabolic model of Staphylococcus aureus subsp aureus C160, version 2.01. It holds 23 reactions and 14 genes.

1. Carbamoyl-Phosphate Synthase (Glutamine-Hydrolysing), EC 6.3.5.5
   2 ATP + L-glutamine + H2O + Bicarbonate -> 2 ADP + Carbamoyl phosphate + L-glutamate + 2 H+ + phosphate  (cytosol)
   Genes: 585150.3.2167_4.peg or 585150.3.2168_1.peg

2. aspartate carbamoyltransferase, EC 2.1.3.2
   L-aspartate + Carbamoyl phosphate -> N-Carbamoyl-L-aspartate + H+ + phosphate  (cytosol)
   Genes: 585150.3.2165_5.peg

3. Dihydroorotase, EC 3.5.2.3
   (S)-dihydroorotate + H2O <-> N-Carbamoyl-L-aspartate + H+  (cytosol)
   Genes: 585150.3.2166_6.peg

4. CTP Synthase (Glutamine), EC 6.3.4.2
   ATP + L-glutamine + H2O + UTP -> ADP + CTP + L-glutamate + 2 H+ + phosphate  (cytosol)
   Genes: 585150.3.2756_19.peg

5. dihydoorotic acid dehydrogenase (quinone8), EC 1.3.5.2
   (S)-dihydroorotate + Ubiquinone-8 -> Orotate + Ubiquinol-8  (cytosol)
   Genes: 585150.3.987_12.peg

6. Orotidine-5-phosphate pyrophosphate phosphoribosyltransferase, EC 2.4.2.10
   Orotate + 5-Phospho-alpha-D-ribose 1-diphosphate -> Orotidine 5-phosphate + Diphosphate  (cytosol)
   Genes: 585150.3.2170_13.peg

7. Orotidine-5-Phosphate Decarboxylase, EC 4.1.1.23
   H+ + Orotidine 5-phosphate -> CO2 + UMP  (cytosol)
   Genes: 585150.3.2169_14.peg

8. dihydroorotic acid (menaquinone-8), EC 1.3.5.2
   (S)-dihydroorotate + Menaquinone 8 -> Menaquinol 8 + Orotate  (cytosol)
   Genes: 585150.3.987_12.peg

9. Uridine Kinase (ATP:Uridine), EC 2.7.1.213, 2.7.1.48
   ATP + Uridine -> ADP + H+ + UMP  (cytosol)
   Genes: SFAG_RS15785

10. cytidine kinase (dCTP:Cytidine), EC 2.7.1.48
   Cytidine + dCTP -> CMP + dCDP + H+  (cytosol)
   Genes: SFAG_RS15785

11. cytidine kinase (dUTP:Cytidine), EC 2.7.1.48
   Cytidine + dUTP -> CMP + dUDP + H+  (cytosol)
   Genes: SFAG_RS15785

12. cytidine kinase (dATP:Cytidine), EC 2.7.1.48
   Cytidine + dATP -> CMP + dADP + H+  (cytosol)
   Genes: SFAG_RS15785

13. cytidine kinase (dGTP:Cytidine), EC 2.7.1.48
   Cytidine + dGTP -> CMP + dGDP + H+  (cytosol)
   Genes: SFAG_RS15785

14. cytidine kinase (dTTP:Cytidine), EC 2.7.1.48
   Cytidine + dTTP -> CMP + dTDP + H+  (cytosol)
   Genes: SFAG_RS15785

15. uridine kinase (GTP:Uridine), EC 2.7.1.48
   GTP + Uridine -> GDP + H+ + UMP  (cytosol)
   Genes: SFAG_RS15785

16. uridine kinase (ITP:Uridine), EC 2.7.1.48
   ITP(3-) + Uridine -> H+ + IDP(3-) + UMP  (cytosol)
   Genes: SFAG_RS15785

17. uridine kinase (UTP:Uridine), EC 2.7.1.48
   Uridine + UTP -> H+ + UDP + UMP  (cytosol)
   Genes: SFAG_RS15785

18. uridine kinase (dCTP:Uridine), EC 2.7.1.48
   dCTP + Uridine -> dCDP + H+ + UMP  (cytosol)
   Genes: SFAG_RS15785

19. uridine kinase (dUTP:Uridine), EC 2.7.1.48
   dUTP + Uridine -> dUDP + H+ + UMP  (cytosol)
   Genes: SFAG_RS15785

20. uridine kinase (dATP:Uridine), EC 2.7.1.48
   dATP + Uridine -> dADP + H+ + UMP  (cytosol)
   Genes: SFAG_RS15785

21. uridine kinase (dGTP:Uridine), EC 2.7.1.48
   dGTP + Uridine -> dGDP + H+ + UMP  (cytosol)
   Genes: SFAG_RS15785

22. uridine kinase (dTTP:Uridine), EC 2.7.1.48
   dTTP + Uridine -> dTDP + H+ + UMP  (cytosol)
   Genes: SFAG_RS15785

23. yUMP synthetase, EC 4.2.1.70
   alpha-D-Ribose 5-phosphate + uracil <-> H2O + Pseudouridine 5-phosphate  (cytosol)
   Genes: (SFAG_RS05905 and SFAG_RS14050) or (SFAG_RS16460 and unknown gene and SFAG_RS13680 and unknown genes and SFAG_RS15210)

Genes: 585150.3.2165_5.peg, 585150.3.2167_4.peg, 585150.3.2168_1.peg, 585150.3.2756_19.peg, 585150.3.987_12.peg, 585150.3.2166_6.peg, 585150.3.2169_14.peg, 585150.3.2170_13.peg, SFAG_RS15785, SFAG_RS05905, SFAG_RS14050, SFAG_RS16460, SFAG_RS13680, SFAG_RS15210